One subsystem of 376_genome (pavan-kumar-s/community_modelling), a genome-scale metabolic model of an organism or community that the file does not name: 3 reactions and 2 genes.

reaction | equation | compartment | EC | gene rule | PMID
Cysteine hydrogen-sulfide-lyase (adding HCN) | HCN + Cysteine ⇌ H+ + H2S + L-3-Cyanoalanine | cytosol | 4.4.1.9 | NODE_1_296519_295584 or NODE_5_9861_10793 | -
L-cysteine hydrogen-sulfide-lyase (adding HCN) | L-Cysteine + HCN → H+ + H2S + L-3-Cyanoalanine | cytosol | 4.4.1.9 | NODE_1_296519_295584 or NODE_5_9861_10793 | -
Cysteine hydrogen-sulfide-lyase (adding HCN) | HCN + D-Cysteine → H+ + H2S + L-3-Cyanoalanine | cytosol | 4.4.1.9 | NODE_1_296519_295584 or NODE_5_9861_10793 | -

Subsystem: cyanide degradation